One subsystem of 1321940.5 (emmamglass/PATHGENN), a genome-scale metabolic model of Helicobacter pylori UM066: 6 reactions and 5 genes.
The model file names no subsystems; reactions are grouped by the subsystem or pathway that their identifiers have in BiGG, VMH, KEGG or MetaCyc, so a group may be only a fragment of its pathway.
The model names genes by KEGG entries, such as hpyu:K751_03620. These are probably homologs, not this organism's own genes.

1. 6-Carboxyhexanoyl-Coa:L-Alanine C-Carboxyhexanoyltransferase (Decarboxylating), EC 2.3.1.47
   Pimeloyl-CoA + L-Alanine + H+ ⇌ 8-Amino-7-oxononanoate + CoA + CO2  (cytosol)
   Genes: hpyu:K751_03620

2. 7,8-diaminonanoate transaminase, EC 2.6.1.62
   S-Adenosyl-L-methionine + 8-Amino-7-oxononanoate ⇌ S-Adenosyl-4-methylthio-2-oxobutanoate + 7-8-Diaminononanoate  (cytosol)
   Genes: hpyu:K751_02560

3. 7,8-Diaminononanoate:carbon-dioxide cyclo-ligase, EC 6.3.3.3
   7-8-Diaminononanoate + ATP + CO2 → Dethiobiotin + ADP + Phosphate + 3 H+  (cytosol)
   Genes: hpyu:K751_00825

4. Biotin:CoA ligase (AMP-forming), EC 6.2.1.11, 6.3.4.10, 6.3.4.11
   BIOT + ATP → Biotinyl-5-AMP + PPi  (cytosol)
   Genes: hpyu:K751_01935

5. Biotinyl-5'-AMP:apo-[carboxylase] ligase (AMP-forming), EC 6.3.4.10, 6.3.4.11, 6.3.4.15
   Apo-[carboxylase] + Biotinyl-5-AMP ⇌ AMP + 2 H+ + Holo-[carboxylase]  (cytosol)
   Genes: hpyu:K751_01935

6. S-Adenosyl-L-Methionine:Malonyl-Coa O-Methyltransferase, EC 2.1.1.197
   S-Adenosyl-L-methionine + Malonyl-CoA ⇌ Malonyl-CoA methyl ester + S-Adenosyl-homocysteine  (cytosol)
   Genes: hpyu:K751_01340

Subsystem: Biotin metabolism